KBase model GCF_000013085.1: Glycerophospholipid metabolism
Organism: Rhodospirillum rubrum ATCC 11170
98 reactions and 18 genes.
The model file names no subsystems; reactions are grouped by the subsystem or pathway that their identifiers have in BiGG, VMH, KEGG or MetaCyc, so a group may be only a fragment of its pathway.

1. Lysophospholipase L1 (2-acylglycerophosphoethanolamine, n-C16:1) (periplasm) (rxn08807_c0), EC 3.1.1.5
   H2O + 1-Acyl-sn-glycero-3-phosphoethanolamine hexadec-9-enoyl ⇌ H+ + Glycerophosphoethanolamine + hexadecenoate  (cytosol)
   Genes: Rru_A0068

2. Lysophospholipase L2 (2-acylglycerophosphoethanolamine, n-C12:0) (rxn08838_c0), EC 3.1.1.5
   H2O + 2-Acyl-sn-glycero-3-phosphoethanolamine dodecanoyl ⇌ H+ + Glycerophosphoethanolamine + ddca  (cytosol)
   Genes: Rru_A0068

3. Lysophospholipase L1 (2-acylglycerophosphoethanolamine, n-C18:1) (periplasm) (rxn08809_c0), EC 3.1.1.5
   H2O + L-2-Lysophosphatidylethanolamine ⇌ H+ + Glycerophosphoethanolamine + octadecenoate  (cytosol)
   Genes: Rru_A0068

4. Lysophospholipase L2 (2-acylglycerophosphoethanolamine, n-C16:0) (rxn08841_c0), EC 3.1.1.5
   H2O + 2-Acyl-sn-glycero-3-phosphoethanolamine (n-C16:0) ⇌ H+ + Palmitate + Glycerophosphoethanolamine  (cytosol)
   Genes: Rru_A0068

5. Lysophospholipase L1 (2-acylglycerophosphotidate, n-C16:0) (periplasm) (rxn08799_c0), EC 3.1.1.5
   H2O + 1-hexadecanoyl-sn-glycerol 3-phosphate ⇌ 2 H+ + Glycerol-3-phosphate + Palmitate  (cytosol)
   Genes: Rru_A0068

6. Lysophospholipase L2 (2-acylglycerophosphotidate, n-C12:0) (rxn08817_c0), EC 3.1.1.5
   H2O + 2-dodecanoyl-sn-glycerol 3-phosphate ⇌ 2 H+ + Glycerol-3-phosphate + ddca  (cytosol)
   Genes: Rru_A0068

7. Lysophospholipase L1 (2-acylglycerophosphotidate, n-C12:0) (periplasm) (rxn08796_c0), EC 3.1.1.5
   H2O + 1-dodecanoyl-sn-glycerol 3-phosphate ⇌ H+ + Glycerol-3-phosphate + ddca  (cytosol)
   Genes: Rru_A0068

8. Lysophospholipase L2 (2-acylglycerophosphotidate, n-C18:1) (rxn08823_c0), EC 3.1.1.5
   H2O + 2-octadec-11-enoyl-sn-glycerol 3-phosphate ⇌ 2 H+ + Glycerol-3-phosphate + octadecenoate  (cytosol)
   Genes: Rru_A0068

9. Lysophospholipase L1 (2-acylglycerophosphotidate, n-C18:1) (periplasm) (rxn08802_c0), EC 3.1.1.5
   H2O + 1-octadec-11-enoyl-sn-glycerol 3-phosphate ⇌ 2 H+ + Glycerol-3-phosphate + octadecenoate  (cytosol)
   Genes: Rru_A0068

10. sn-Glycerol-3-phosphate:NADP+ 2-oxidoreductase (rxn00612_c0), EC 1.1.1.94
   NADP + Glycerol-3-phosphate ⇌ NADPH + H+ + Glycerone-phosphate  (cytosol)
   Genes: Rru_A3571

11. sn-Glycerol-3-phosphate:NAD+ 2-oxidoreductase (rxn00611_c0), EC 1.1.1.8, 1.1.1.94
   NAD + Glycerol-3-phosphate ⇌ NADH + H+ + Glycerone-phosphate  (cytosol)
   Genes: Rru_A3571

12. sn-Glycerol-3-phosphate:(acceptor) 2-oxidoreductase (rxn00616_c0), EC 1.1.5.3, 1.1.99.5
   FAD + H+ + Glycerol-3-phosphate ⇌ Glycerone-phosphate + FADH2  (cytosol)
   Genes: Rru_A1508

13. glycerol-3-phosphate acyltransferase (C18:0) (rxn08551_c0), EC 2.3.1.15
   H+ + Glycerol-3-phosphate + Octadecanoyl-ACP → ACP + 1-octadecanoyl-sn-glycerol 3-phosphate  (cytosol)
   Genes: Rru_A3192 and Rru_A1666

14. Lysophospholipase L1 (2-acylglycerophosphotidate, n-C18:0) (periplasm) (rxn08801_c0), EC 3.1.1.5
   H2O + 1-octadecanoyl-sn-glycerol 3-phosphate ⇌ H+ + Glycerol-3-phosphate + ocdca  (cytosol)
   Genes: Rru_A0068

15. Phosphatidylglycerol synthase (n-C16:0) (rxn09111_c0), EC 2.7.8.5
   Glycerol-3-phosphate + CDP-1,2-dihexadecanoylglycerol ⇌ CMP + Phosphatidylglycerophosphate dihexadecanoyl  (cytosol)
   Genes: Rru_A2221 and Rru_A2165

16. phosphatidylglycerol phosphate phosphatase (n-C16:0) (rxn09104_c0), EC 3.1.3.27
   H2O + Phosphatidylglycerophosphate dihexadecanoyl → Phosphate + H+ + Phosphatidylglycerol dihexadecanoyl  (cytosol)
   Genes: Rru_A1869

17. Phosphatidylglycerol synthase (n-C18:1) (rxn09114_c0), EC 2.7.8.5
   Glycerol-3-phosphate + CDP-1,2-dioctadec-11-enoylglycerol ⇌ CMP + Phosphatidylglycerophosphate dioctadec-11-enoyl  (cytosol)
   Genes: Rru_A2221 and Rru_A2165

18. phosphatidylglycerol phosphate phosphatase (n-C18:1) (rxn09107_c0), EC 3.1.3.27
   H2O + Phosphatidylglycerophosphate dioctadec-11-enoyl → Phosphate + H+ + Phosphatidylglycerol dioctadec-11-enoyl  (cytosol)
   Genes: Rru_A1869

19. Lysophospholipase L2 (2-acylglycerophosphotidate, n-C18:0) (rxn08822_c0), EC 3.1.1.5
   H2O + 2-octadecanoyl-sn-glycerol 3-phosphate ⇌ 2 H+ + Glycerol-3-phosphate + ocdca  (cytosol)
   Genes: Rru_A0068

20. Lysophospholipase L2 (2-acylglycerophosphotidate, n-C16:1) (rxn08821_c0), EC 3.1.1.5
   H2O + 2-hexadec-9-enoyl-sn-glycerol 3-phosphate ⇌ 2 H+ + Glycerol-3-phosphate + hexadecenoate  (cytosol)
   Genes: Rru_A0068

21. glycerol-3-phosphate acyltransferase (C12:0) (rxn08546_c0), EC 2.3.1.15
   Glycerol-3-phosphate + Dodecanoyl-ACP → ACP + 1-dodecanoyl-sn-glycerol 3-phosphate  (cytosol)
   Genes: Rru_A3192 and Rru_A1666

22. 1-tetradecanoyl-sn-glycerol 3-phosphate O-acyltransferase (n-C12:0) (rxn08083_c0), EC 2.3.1.51
   H+ + Dodecanoyl-ACP + 1-dodecanoyl-sn-glycerol 3-phosphate → ACP + 1,2-didodecanoyl-sn-glycerol 3-phosphate  (cytosol)
   Genes: Rru_A3257 and Rru_A3769

23. CDP-diacylglycerol synthetase (n-C12:0) (rxn08306_c0), EC 2.7.7.41
   CTP + 1,2-didodecanoyl-sn-glycerol 3-phosphate ⇌ PPi + H+ + CDP-1,2-didodecanoylglycerol  (cytosol)
   Genes: Rru_A1591

24. Phosphatidylserine syntase (n-C12:0) (rxn09205_c0), EC 2.7.8.8
   L-Serine + CDP-1,2-didodecanoylglycerol → CMP + 2 H+ + phosphatidylserine didodecanoyl  (cytosol)
   Genes: Rru_A3584

25. Phosphatidylserine decarboxylase (n-C12:0) (rxn09197_c0), EC 4.1.1.65
   2 H+ + phosphatidylserine didodecanoyl ⇌ CO2 + phosphatidylethanolamine didodecanoyl  (cytosol)
   Genes: Rru_A3585

26. Phosphatidylglycerol synthase (n-C12:0) (rxn09108_c0), EC 2.7.8.5
   Glycerol-3-phosphate + CDP-1,2-didodecanoylglycerol ⇌ CMP + Phosphatidylglycerophosphate didodecanoyl  (cytosol)
   Genes: Rru_A2221 and Rru_A2165

27. phosphatidylglycerol phosphate phosphatase (n-C14:0) (rxn09101_c0), EC 3.1.3.27
   H2O + Phosphatidylglycerophosphate didodecanoyl → Phosphate + H+ + Phosphatidylglycerol didodecanoyl  (cytosol)
   Genes: Rru_A1869

28. Phosphatidylglycerol synthase (n-C18:0) (rxn09113_c0), EC 2.7.8.5
   Glycerol-3-phosphate + CDP-1,2-dioctadecanoylglycerol ⇌ CMP + Phosphatidylglycerophosphate dioctadecanoyl  (cytosol)
   Genes: Rru_A2221 and Rru_A2165

29. phosphatidylglycerol phosphate phosphatase (n-C18:0) (rxn09106_c0), EC 3.1.3.27
   H2O + Phosphatidylglycerophosphate dioctadecanoyl → Phosphate + H+ + Phosphatidylglycerol dioctadecanoyl  (cytosol)
   Genes: Rru_A1869

30. Lysophospholipase L2 (2-acylglycerophosphotidate, n-C16:0) (rxn08820_c0), EC 3.1.1.5
   H2O + 2-hexadecanoyl-sn-glycerol 3-phosphate ⇌ 2 H+ + Glycerol-3-phosphate + Palmitate  (cytosol)
   Genes: Rru_A0068

31. glycerol-3-phosphate acyltransferase (C14:0) (rxn08547_c0), EC 2.3.1.15
   Glycerol-3-phosphate + Myristoyl-ACP → ACP + 1-tetradecanoyl-sn-glycerol 3-phosphate  (cytosol)
   Genes: Rru_A3192 and Rru_A1666

32. 1-tetradecanoyl-sn-glycerol 3-phosphate O-acyltransferase (n-C14:0) (rxn08084_c0), EC 2.3.1.51
   H+ + Myristoyl-ACP + 1-tetradecanoyl-sn-glycerol 3-phosphate → ACP + 1,2-ditetradecanoyl-sn-glycerol 3-phosphate  (cytosol)
   Genes: Rru_A3257 and Rru_A3769

33. CDP-diacylglycerol synthetase (n-C14:0) (rxn08307_c0), EC 2.7.7.41
   CTP + 1,2-ditetradecanoyl-sn-glycerol 3-phosphate ⇌ PPi + H+ + CDP-1,2-ditetradecanoylglycerol  (cytosol)
   Genes: Rru_A1591

34. Phosphatidylserine syntase (n-C14:0) (rxn09206_c0), EC 2.7.8.8
   L-Serine + CDP-1,2-ditetradecanoylglycerol → CMP + 2 H+ + phosphatidylserine ditetradecanoyl  (cytosol)
   Genes: Rru_A3584

35. Phosphatidylserine decarboxylase (n-C14:0) (rxn09198_c0), EC 4.1.1.65
   2 H+ + phosphatidylserine ditetradecanoyl ⇌ CO2 + phosphatidylethanolamine ditetradecanoyl  (cytosol)
   Genes: Rru_A3585

36. Phosphatidylglycerol synthase (n-C14:0) (rxn09109_c0), EC 2.7.8.5
   Glycerol-3-phosphate + CDP-1,2-ditetradecanoylglycerol ⇌ CMP + Phosphatidylglycerophosphate ditetradecanoyl  (cytosol)
   Genes: Rru_A2221 and Rru_A2165

37. phosphatidylglycerol phosphate phosphatase (n-C14:0) (rxn09102_c0), EC 3.1.3.27
   H2O + Phosphatidylglycerophosphate ditetradecanoyl → Phosphate + H+ + Phosphatidylglycerol ditetradecanoyl  (cytosol)
   Genes: Rru_A1869

38. Lysophospholipase L1 (2-acylglycerophosphotidate, n-C14:0) (periplasm) (rxn08797_c0), EC 3.1.1.5
   H2O + 1-tetradecanoyl-sn-glycerol 3-phosphate ⇌ H+ + Glycerol-3-phosphate + Myristic acid  (cytosol)
   Genes: Rru_A0068

39. glycerol-3-phosphate acyltransferase (C18:1) (rxn08552_c0), EC 2.3.1.15
   2 H+ + Glycerol-3-phosphate + Octadecenoyl-ACP → ACP + 1-octadec-11-enoyl-sn-glycerol 3-phosphate  (cytosol)
   Genes: Rru_A3192 and Rru_A1666

40. 1-octadec-7-enoyl-sn-glycerol 3-phosphate O-acyltransferase (n-C18:1) (rxn08089_c0), EC 2.3.1.51
   H+ + Octadecenoyl-ACP + 1-octadec-11-enoyl-sn-glycerol 3-phosphate → ACP + 1,2-dioctadec-11-enoyl-sn-glycerol 3-phosphate  (cytosol)
   Genes: Rru_A3257 and Rru_A3769

41. CDP-diacylglycerol synthetase (n-C18:1) (rxn08312_c0), EC 2.7.7.41
   CTP + 1,2-dioctadec-11-enoyl-sn-glycerol 3-phosphate ⇌ PPi + H+ + CDP-1,2-dioctadec-11-enoylglycerol  (cytosol)
   Genes: Rru_A1591

42. Phosphatidylserine syntase (n-C18:1) (rxn09211_c0), EC 2.7.8.8
   L-Serine + CDP-1,2-dioctadec-11-enoylglycerol → CMP + 2 H+ + phosphatidylserine dioctadec-11-enoyl  (cytosol)
   Genes: Rru_A3584

43. Phosphatidylserine decarboxylase (n-C18:1) (rxn09203_c0), EC 4.1.1.65
   2 H+ + phosphatidylserine dioctadec-11-enoyl ⇌ CO2 + phosphatidylethanolamine dioctadec-11-enoyl  (cytosol)
   Genes: Rru_A3585

44. Phosphatidylglycerol synthase (n-C14:1) (rxn09110_c0), EC 2.7.8.5
   Glycerol-3-phosphate + CDP-1,2-ditetradec-7-enoylglycerol ⇌ CMP + Phosphatidylglycerophosphate ditetradec-7-enoyl  (cytosol)
   Genes: Rru_A2221 and Rru_A2165

45. phosphatidylglycerol phosphate phosphatase (n-C14:1) (rxn09103_c0), EC 3.1.3.27
   H2O + Phosphatidylglycerophosphate ditetradec-7-enoyl → Phosphate + H+ + Phosphatidylglycerol ditetradec-7-enoyl  (cytosol)
   Genes: Rru_A1869

46. Lysophospholipase L2 (2-acylglycerophosphotidate, n-C14:0) (rxn08818_c0), EC 3.1.1.5
   H2O + 2-tetradecanoyl-sn-glycerol 3-phosphate ⇌ 2 H+ + Glycerol-3-phosphate + Myristic acid  (cytosol)
   Genes: Rru_A0068

47. glycerol-3-phosphate acyltransferase (C14:1) (rxn08548_c0), EC 2.3.1.15
   2 H+ + Glycerol-3-phosphate + Tetradecenoyl-ACP → ACP + 1-tetradec-7-enoyl-sn-glycerol 3-phosphate  (cytosol)
   Genes: Rru_A3192 and Rru_A1666

48. Lysophospholipase L1 (2-acylglycerophosphotidate, n-C14:1) (periplasm) (rxn08798_c0), EC 3.1.1.5
   H2O + 1-tetradec-7-enoyl-sn-glycerol 3-phosphate → 2 H+ + Glycerol-3-phosphate + tetradecenoate  (cytosol)
   Genes: Rru_A0068

49. glycerol-3-phosphate acyltransferase (C16:1) (rxn08550_c0), EC 2.3.1.15
   2 H+ + Glycerol-3-phosphate + Hexadecenoyl-ACP → ACP + 1-hexadec-9-enoyl-sn-glycerol 3-phosphate  (cytosol)
   Genes: Rru_A3192 and Rru_A1666

50. 1-hexadec-7-enoyl-sn-glycerol 3-phosphate O-acyltransferase (n-C16:1) (rxn08087_c0), EC 2.3.1.51
   H+ + Hexadecenoyl-ACP + 1-hexadec-9-enoyl-sn-glycerol 3-phosphate → ACP + 1,2-dihexadec-9-enoyl-sn-glycerol 3-phosphate  (cytosol)
   Genes: Rru_A3257 and Rru_A3769

51. CDP-diacylglycerol synthetase (n-C16:1) (rxn08310_c0), EC 2.7.7.41
   CTP + 1,2-dihexadec-9-enoyl-sn-glycerol 3-phosphate ⇌ PPi + H+ + CDP-1,2-dihexadec-9-enoylglycerol  (cytosol)
   Genes: Rru_A1591

52. Phosphatidylserine syntase (n-C16:1) (rxn09209_c0), EC 2.7.8.8
   L-Serine + CDP-1,2-dihexadec-9-enoylglycerol → CMP + 2 H+ + phosphatidylserine dihexadec-9-enoyl  (cytosol)
   Genes: Rru_A3584

53. Phosphatidylserine decarboxylase (n-C16:1) (rxn09201_c0), EC 4.1.1.65
   2 H+ + phosphatidylserine dihexadec-9-enoyl ⇌ CO2 + phosphatidylethanolamine dihexadec-9enoyl  (cytosol)
   Genes: Rru_A3585

54. Phosphatidylglycerol synthase (n-C16:1) (rxn09112_c0), EC 2.7.8.5
   Glycerol-3-phosphate + CDP-1,2-dihexadec-9-enoylglycerol ⇌ CMP + Phosphatidylglycerophosphate dihexadec-9-enoyl  (cytosol)
   Genes: Rru_A2221 and Rru_A2165

55. phosphatidylglycerol phosphate phosphatase (n-C16:1) (rxn09105_c0), EC 3.1.3.27
   H2O + Phosphatidylglycerophosphate dihexadec-9-enoyl → Phosphate + H+ + Phosphatidylglycerol dihexadec-9-enoyl  (cytosol)
   Genes: Rru_A1869

56. Lysophospholipase L1 (2-acylglycerophosphotidate, n-C16:1) (periplasm) (rxn08800_c0), EC 3.1.1.5
   H2O + 1-hexadec-9-enoyl-sn-glycerol 3-phosphate ⇌ 2 H+ + Glycerol-3-phosphate + hexadecenoate  (cytosol)
   Genes: Rru_A0068

57. glycerol-3-phosphate acyltransferase (C16:0) (rxn08549_c0), EC 2.3.1.15
   2 H+ + Glycerol-3-phosphate + Palmitoyl-ACP → ACP + 1-hexadecanoyl-sn-glycerol 3-phosphate  (cytosol)
   Genes: Rru_A3192 and Rru_A1666

58. 1-hexadecanoyl-sn-glycerol 3-phosphate O-acyltransferase (n-C16:0) (rxn08086_c0), EC 2.3.1.51
   H+ + Palmitoyl-ACP + 1-hexadecanoyl-sn-glycerol 3-phosphate → ACP + 1,2-dihexadecanoyl-sn-glycerol 3-phosphate  (cytosol)
   Genes: Rru_A3257 and Rru_A3769

59. CDP-diacylglycerol synthetase (n-C16:0) (rxn08309_c0), EC 2.7.7.41
   CTP + 1,2-dihexadecanoyl-sn-glycerol 3-phosphate ⇌ PPi + H+ + CDP-1,2-dihexadecanoylglycerol  (cytosol)
   Genes: Rru_A1591

60. Phosphatidylserine syntase (n-C16:0) (rxn09208_c0), EC 2.7.8.8
   L-Serine + CDP-1,2-dihexadecanoylglycerol → CMP + 2 H+ + phosphatidylserine dihexadecanoyl  (cytosol)
   Genes: Rru_A3584

61. Phosphatidylserine decarboxylase (n-C16:0) (rxn09200_c0), EC 4.1.1.65
   2 H+ + phosphatidylserine dihexadecanoyl ⇌ CO2 + phosphatidylethanolamine dihexadecanoyl  (cytosol)
   Genes: Rru_A3585

62. Lysophospholipase L1 (2-acylglycerophosphoglycerol, n-C16:1) (periplasm) (rxn08814_c0), EC 3.1.1.5
   H2O + 1-Acyl-sn-glycero-3-phosphoglycerol hexadec-9-enoyl ⇌ H+ + Glycerophosphoglycerol + hexadecenoate  (cytosol)
   Genes: Rru_A0068

63. Glycerophosphodiester phosphodiesterase (Glycerophosphoglycerol) (rxn08669_c0), EC 3.1.4.46
   H2O + Glycerophosphoglycerol → H+ + Glycerol-3-phosphate + Glycerol  (cytosol)
   Genes: Rru_A1723 and Rru_A3786 and Rru_A2643

64. Lysophospholipase L2 (2-acylglycerophosphoglycerol, n-C12:0) (rxn08845_c0), EC 3.1.1.5
   H2O + 2-Acyl-sn-glycero-3-phosphoglycerol dodecanoyl ⇌ H+ + ddca + Glycerophosphoglycerol  (cytosol)
   Genes: Rru_A0068

65. Lysophospholipase L1 (2-acylglycerophosphoethanolamine, n-C12:0) (periplasm) (rxn08803_c0), EC 3.1.1.5
   H2O + 1-Acyl-sn-glycero-3-phosphoethanolamine dodecanoyl ⇌ H+ + Glycerophosphoethanolamine + ddca  (cytosol)
   Genes: Rru_A0068

66. Lysophospholipase L2 (2-acylglycerophosphoethanolamine, n-C18:1) (rxn08844_c0), EC 3.1.1.5
   H2O + 2-Acyl-sn-glycero-3-phosphoethanolamine octadec-11-enoyl ⇌ H+ + Glycerophosphoethanolamine + octadecenoate  (cytosol)
   Genes: Rru_A0068

67. Lysophospholipase L2 (2-acylglycerophosphoethanolamine, n-C14:0) (rxn08839_c0), EC 3.1.1.5
   H2O + 2-Acyl-sn-glycero-3-phosphoethanolamine tetradecanoyl ⇌ H+ + Glycerophosphoethanolamine + Myristic acid  (cytosol)
   Genes: Rru_A0068

68. Lysophospholipase L2 (2-acylglycerophosphoethanolamine, n-C18:0) (rxn08843_c0), EC 3.1.1.5
   H2O + 2-Acyl-sn-glycero-3-phosphoethanolamine (n-C18:0) ⇌ H+ + Glycerophosphoethanolamine + ocdca  (cytosol)
   Genes: Rru_A0068

69. Lysophospholipase L1 (2-acylglycerophosphoethanolamine, n-C14:0) (periplasm) (rxn08804_c0), EC 3.1.1.5
   H2O + 1-Acyl-sn-glycero-3-phosphoethanolamine tetradecanoyl ⇌ H+ + Glycerophosphoethanolamine + Myristic acid  (cytosol)
   Genes: Rru_A0068

70. sn-Glycero-3-phosphoethanolamine glycerophosphohydrolase (rxn01073_c0), EC 3.1.4.2, 3.1.4.46
   H2O + Glycerophosphoethanolamine → H+ + Glycerol-3-phosphate + Aminoethanol  (cytosol)
   Genes: Rru_A1723 and Rru_A3786 and Rru_A2643

71. ethanolamine ammonia-lyase (acetaldehyde-forming) (rxn00539_c0), EC 4.3.1.7
   Aminoethanol → NH3 + Acetaldehyde  (cytosol)
   Genes: Rru_A1032 or Rru_A1031

72. Lysophospholipase L1 (2-acylglycerophosphoethanolamine, n-C16:0) (periplasm) (rxn08806_c0), EC 3.1.1.5
   H2O + 1-Acyl-sn-glycero-3-phosphoethanolamine hexadecanoyl ⇌ H+ + Palmitate + Glycerophosphoethanolamine  (cytosol)
   Genes: Rru_A0068

73. Lysophospholipase L1 (2-acylglycerophosphoglycerol, n-C16:0) (periplasm) (rxn08813_c0), EC 3.1.1.5
   H2O + 1-Acyl-sn-glycero-3-phosphoglycerol hexadecanoyl ⇌ H+ + Palmitate + Glycerophosphoglycerol  (cytosol)
   Genes: Rru_A0068

74. Lysophospholipase L2 (2-acylglycerophosphoglycerol, n-C16:0) (rxn08848_c0), EC 3.1.1.5
   H2O + 2-Acyl-sn-glycero-3-phosphoglycerol hexadecanoyl ⇌ H+ + Palmitate + Glycerophosphoglycerol  (cytosol)
   Genes: Rru_A0068

75. Lysophospholipase L1 (2-acylglycerophosphoglycerol, n-C18:0) (periplasm) (rxn08815_c0), EC 3.1.1.5
   H2O + 1-Acyl-sn-glycero-3-phosphoglycerol octadecanoyl ⇌ H+ + ocdca + Glycerophosphoglycerol  (cytosol)
   Genes: Rru_A0068

76. Lysophospholipase L2 (2-acylglycerophosphoglycerol, n-C18:0) (rxn08850_c0), EC 3.1.1.5
   H2O + 2-Acyl-sn-glycero-3-phosphoglycerol octadecanoyl ⇌ H+ + ocdca + Glycerophosphoglycerol  (cytosol)
   Genes: Rru_A0068

77. Lysophospholipase L1 (2-acylglycerophosphoglycerol, n-C14:1) (periplasm) (rxn08812_c0), EC 3.1.1.5
   H2O + 1-Acyl-sn-glycero-3-phosphoglycerol tetradec-7-enoyl ⇌ H+ + Glycerophosphoglycerol + tetradecenoate  (cytosol)
   Genes: Rru_A0068

78. Lysophospholipase L2 (2-acylglycerophosphoglycerol, n-C14:0) (rxn08846_c0), EC 3.1.1.5
   H2O + 2-Acyl-sn-glycero-3-phosphoglycerol tetradecanoyl ⇌ H+ + Glycerophosphoglycerol + Myristic acid  (cytosol)
   Genes: Rru_A0068

79. Lysophospholipase L2 (2-acylglycerophosphoglycerol, n-C18:1) (rxn08851_c0), EC 3.1.1.5
   H2O + 2-Acyl-sn-glycero-3-phosphoglycerol octadec-11-enoyl ⇌ H+ + Glycerophosphoglycerol + octadecenoate  (cytosol)
   Genes: Rru_A0068

80. Lysophospholipase L1 (2-acylglycerophosphoglycerol, n-C12:0) (periplasm) (rxn08810_c0), EC 3.1.1.5
   H2O + 1-Acyl-sn-glycero-3-phosphoglycerol dodecanoyl ⇌ H+ + ddca + Glycerophosphoglycerol  (cytosol)
   Genes: Rru_A0068

81. Lysophospholipase L1 (2-acylglycerophosphoglycerol, n-C14:0) (periplasm) (rxn08811_c0), EC 3.1.1.5
   H2O + 1-Acyl-sn-glycero-3-phosphoglycerol tetradecanoyl ⇌ H+ + Glycerophosphoglycerol + Myristic acid  (cytosol)
   Genes: Rru_A0068

82. Lysophospholipase L1 (2-acylglycerophosphoglycerol, n-C18:1) (periplasm) (rxn08816_c0), EC 3.1.1.5
   H2O + 1-Acyl-sn-glycero-3-phosphoglycerol octadec-11-enoyl ⇌ H+ + Glycerophosphoglycerol + octadecenoate  (cytosol)
   Genes: Rru_A0068

83. Lysophospholipase L2 (2-acylglycerophosphoglycerol, n-C16:1) (rxn08849_c0), EC 3.1.1.5
   H2O + 2-Acyl-sn-glycero-3-phosphoglycerol hexadec-9-enoyl ⇌ H+ + Glycerophosphoglycerol + hexadecenoate  (cytosol)
   Genes: Rru_A0068

84. Lysophospholipase L2 (2-acylglycerophosphoethanolamine, n-C16:1) (rxn08842_c0), EC 3.1.1.5
   H2O + 2-Acyl-sn-glycero-3-phosphoethanolamine hexadec-9-enoyl ⇌ H+ + Glycerophosphoethanolamine + hexadecenoate  (cytosol)
   Genes: Rru_A0068

85. Lysophospholipase L1 (2-acylglycerophosphoethanolamine, n-C14:1) (periplasm) (rxn08805_c0), EC 3.1.1.5
   H2O + 1-Acyl-sn-glycero-3-phosphoethanolamine tetradec-7-enoyl ⇌ H+ + Glycerophosphoethanolamine + tetradecenoate  (cytosol)
   Genes: Rru_A0068

86. 1-tetradec-7-enoyl-sn-glycerol 3-phosphate O-acyltransferase (n-C14:1) (rxn08085_c0), EC 2.3.1.51
   H+ + Tetradecenoyl-ACP + 1-tetradec-7-enoyl-sn-glycerol 3-phosphate → ACP + 1,2-ditetradec-7-enoyl-sn-glycerol 3-phosphate  (cytosol)
   Genes: Rru_A3257 and Rru_A3769

87. CDP-diacylglycerol synthetase (n-C14:1) (rxn08308_c0), EC 2.7.7.41
   CTP + 1,2-ditetradec-7-enoyl-sn-glycerol 3-phosphate ⇌ PPi + H+ + CDP-1,2-ditetradec-7-enoylglycerol  (cytosol)
   Genes: Rru_A1591

88. Phosphatidylserine syntase (n-C14:1) (rxn09207_c0), EC 2.7.8.8
   L-Serine + CDP-1,2-ditetradec-7-enoylglycerol → CMP + 2 H+ + phosphatidylserine ditetradec-7-enoyl  (cytosol)
   Genes: Rru_A3584

89. Phosphatidylserine decarboxylase (n-C14:1) (rxn09199_c0), EC 4.1.1.65
   2 H+ + phosphatidylserine ditetradec-7-enoyl ⇌ CO2 + phosphatidylethanolamine ditetradec-7-enoyl  (cytosol)
   Genes: Rru_A3585

90. 1-octadecanoyl-sn-glycerol 3-phosphate O-acyltransferase (n-C18:0) (rxn08088_c0), EC 2.3.1.51
   2 H+ + Octadecanoyl-ACP + 1-octadecanoyl-sn-glycerol 3-phosphate → ACP + 1,2-dioctadecanoyl-sn-glycerol 3-phosphate  (cytosol)
   Genes: Rru_A3257 and Rru_A3769

91. CDP-diacylglycerol synthetase (n-C18:0) (rxn08311_c0), EC 2.7.7.41
   CTP + 1,2-dioctadecanoyl-sn-glycerol 3-phosphate ⇌ PPi + H+ + CDP-1,2-dioctadecanoylglycerol  (cytosol)
   Genes: Rru_A1591

92. Phosphatidylserine syntase (n-C18:0) (rxn09210_c0), EC 2.7.8.8
   L-Serine + CDP-1,2-dioctadecanoylglycerol → CMP + 2 H+ + phosphatidylserine dioctadecanoyl  (cytosol)
   Genes: Rru_A3584

93. Phosphatidylserine decarboxylase (n-C18:0) (rxn09202_c0), EC 4.1.1.65
   2 H+ + phosphatidylserine dioctadecanoyl ⇌ CO2 + phosphatidylethanolamine dioctadecanoyl  (cytosol)
   Genes: Rru_A3585

94. sn-Glycero-3-phosphocholine glycerophosphohydrolase (rxn00758_c0), EC 3.1.4.2, 3.1.4.46
   H2O + Glycerophosphocholine → H+ + Glycerol-3-phosphate + Choline  (cytosol)
   Genes: Rru_A1723 and Rru_A3786 and Rru_A2643

95. Lysophospholipase L2 (2-acylglycerophosphoglycerol, n-C14:1) (rxn08847_c0), EC 3.1.1.5
   H2O + 2-Acyl-sn-glycero-3-phosphoglycerol tetradec-7-enoyl → H+ + Glycerophosphoglycerol + tetradecenoate  (cytosol)
   Genes: Rru_A0068

96. Lysophospholipase L2 (2-acylglycerophosphoethanolamine, n-C14:1) (rxn08840_c0), EC 3.1.1.5
   H2O + 2-Acyl-sn-glycero-3-phosphoethanolamine tetradec-7-enoyl → H+ + Glycerophosphoethanolamine + tetradecenoate  (cytosol)
   Genes: Rru_A0068

97. Lysophospholipase L1 (2-acylglycerophosphoethanolamine, n-C18:0) (periplasm) (rxn08808_c0), EC 3.1.1.5
   H2O + H+ + L-2-Lysophosphatidylethanolamine → Glycerophosphoethanolamine + ocdca  (cytosol)
   Genes: Rru_A0068

98. Lysophospholipase L2 (2-acylglycerophosphotidate, n-C14:1) (rxn08819_c0), EC 3.1.1.5
   H2O + 2-tetradec-7-enoyl-sn-glycerol 3-phosphate → 2 H+ + Glycerol-3-phosphate + tetradecenoate  (cytosol)
   Genes: Rru_A0068